KBase model GCF_000021485.1: Propanoate metabolism
Organism: Acidithiobacillus ferrooxidans ATCC 23270
5 reactions and 3 genes.
The model file names no subsystems; reactions are grouped by the subsystem or pathway that their identifiers have in BiGG, VMH, KEGG or MetaCyc, so a group may be only a fragment of its pathway.

1. ATP:propanoate adenylyltransferase, EC 6.2.1.1, 6.2.1.17
   PPi + Propionyladenylate -> ATP + Propionate  (cytosol)
   Genes: acs

2. Propanoate:CoA ligase (ADP-forming), EC 6.2.1.13
   ATP + CoA + Propionate <-> ADP + Phosphate + Propionyl-CoA  (cytosol)
   Genes: acs

3. propanoyl-CoA:phosphate propanoyltransferase, EC 2.3.1.-, 2.3.1.222, 2.3.1.8
   Phosphate + Propionyl-CoA <-> CoA + Propionyl phosphate  (cytosol)
   Genes: AFE_RS08385

4. ATP:propanoate phosphotransferase, EC 2.7.2.1, 2.7.2.15
   ATP + Propionate <-> ADP + Propionyl phosphate  (cytosol)
   Genes: AFE_RS08395

5. Propionyladenylate:CoA propionyltransferase, EC 6.2.1.1, 6.2.1.17
   CoA + Propionyladenylate -> AMP + H+ + Propionyl-CoA  (cytosol)
   Genes: acs

Genes: AFE_RS08385, acs, AFE_RS08395